Pathway: Biosynthesis of cofactors - Chryseobacterium suipulveris
KEGG pathway csup01240
Organism: Chryseobacterium suipulveris (Prokaryotes > Bacteria > Bacteroidota > Chryseobacterium)
Derived from the reference map by orthology, which does not show that the pathway is active here.
Only part of this genome's gene assignments is listed here.
Class: Pathway map

[Pyrimidine ribonucleotide biosynthesis, UMP => UDP/UTP,CDP/CTP (module M00052, complete in this genome)]
Step 1: UMP <=> UDP. ATP + UMP <=> ADP + UDP (R00158, EC 2.7.4.22). Catalysed by uridylate kinase: pyrH (MTP09_08270).
Step 2: UDP <=> UTP. ATP + UDP <=> ADP + UTP (R00156, EC 2.7.4.6). Catalysed by nucleoside-diphosphate kinase: MTP09_07215.
Step 3: UTP => CTP. ATP + UTP + Ammonia <=> ADP + Orthophosphate + CTP (R00571, EC 6.3.4.2). Catalysed by CTP synthase: MTP09_02085. Alternatively: ATP + UTP + L-Glutamine + H2O <=> ADP + Orthophosphate + CTP + L-Glutamate (R00573, EC 6.3.4.2). Catalysed by CTP synthase: MTP09_02085.
Step 4: CTP <=> CDP. ATP + CDP <=> ADP + CTP (R00570, EC 2.7.4.6). Catalysed by nucleoside-diphosphate kinase: MTP09_07215.

[NAD biosynthesis, aspartate => quinolinate => NAD (module M00115, complete in this genome)]
Step 1: L-Aspartate => Iminoaspartate. L-Aspartate + Oxygen <=> Iminoaspartate + Hydrogen peroxide (R00481, EC 1.4.3.16). Catalysed by L-aspartate oxidase: nadB (MTP09_00550).
Step 2: Iminoaspartate => Quinolinate. Quinolinate + 2 H2O + Orthophosphate <=> Iminoaspartate + Glycerone phosphate (R04292, EC 2.5.1.72). Catalysed by quinolinate synthase: nadA (MTP09_02340).
Step 3: Quinolinate => Nicotinate D-ribonucleotide. Nicotinate D-ribonucleotide + Diphosphate + CO2 <=> Quinolinate + 5-Phospho-alpha-D-ribose 1-diphosphate (R03348, EC 2.4.2.19). Catalysed by nicotinate-nucleotide pyrophosphorylase (carboxylating): nadC (MTP09_00555).
Step 4: Nicotinate D-ribonucleotide => Deamino-NAD+. ATP + Nicotinate D-ribonucleotide <=> Diphosphate + Deamino-NAD+ (R03005, EC 2.7.7.18). Catalysed by nicotinate-nucleotide adenylyltransferase: nadD (MTP09_01935).
Step 5: Deamino-NAD+ => NAD+. ATP + Deamino-NAD+ + Ammonia <=> AMP + Diphosphate + NAD+ (R00189, EC 6.3.1.5). Catalysed by NAD+ synthase: nadE (MTP09_10960).

[Coenzyme A biosynthesis, pantothenate => CoA (module M00120, complete in this genome)]
Step 1: Pantothenate => D-4'-Phosphopantothenate. ATP + Pantothenate <=> ADP + D-4'-Phosphopantothenate (R03018, EC 2.7.1.33). Catalysed by type III pantothenate kinase: MTP09_00080.
Step 2: D-4'-Phosphopantothenate => (R)-4'-Phosphopantothenoyl-L-cysteine. CTP + D-4'-Phosphopantothenate + L-Cysteine <=> CMP + Diphosphate + (R)-4'-Phosphopantothenoyl-L-cysteine (R04231, EC 6.3.2.5). Catalysed by phosphopantothenoylcysteine decarboxylase / phosphopantothenate---cysteine ligase: coaBC (MTP09_01020).
Step 3: (R)-4'-Phosphopantothenoyl-L-cysteine => Pantetheine 4'-phosphate. (R)-4'-Phosphopantothenoyl-L-cysteine <=> Pantetheine 4'-phosphate + CO2 (R03269, EC 4.1.1.36). Catalysed by phosphopantothenoylcysteine decarboxylase / phosphopantothenate---cysteine ligase: coaBC.
Step 4: Pantetheine 4'-phosphate => Dephospho-CoA. ATP + Pantetheine 4'-phosphate <=> Diphosphate + Dephospho-CoA (R03035, EC 2.7.7.3). Catalysed by pantetheine-phosphate adenylyltransferase: coaD (MTP09_03220).
Step 5: Dephospho-CoA => CoA. ATP + Dephospho-CoA <=> ADP + CoA (R00130, EC 2.7.1.24). Catalysed by dephospho-CoA kinase: coaE (MTP09_03130).

[Adenine ribonucleotide biosynthesis, IMP => ADP,ATP (module M00049, complete in this genome)]
Step 1: IMP => N6-(1,2-Dicarboxyethyl)-AMP. GTP + IMP + L-Aspartate <=> GDP + Orthophosphate + N6-(1,2-Dicarboxyethyl)-AMP (R01135, EC 6.3.4.4). Catalysed by adenylosuccinate synthase: MTP09_04585.
Step 2: N6-(1,2-Dicarboxyethyl)-AMP => AMP. N6-(1,2-Dicarboxyethyl)-AMP <=> Fumarate + AMP (R01083, EC 4.3.2.2). Catalysed by adenylosuccinate lyase: purB (MTP09_05195).
Step 3: AMP => ADP. ATP + AMP <=> 2 ADP (R00127, EC 2.7.4.3). Catalysed by adenylate kinase: MTP09_04570.
Step 4: ADP => ATP. ATP + NDP <=> ADP + Nucleoside triphosphate (R00331, EC 2.7.4.6). Catalysed by nucleoside-diphosphate kinase: MTP09_07215.

[C1-unit interconversion, prokaryotes (module M00140, complete in this genome)]
Step 1: Tetrahydrofolate => 5,10-Methylenetetrahydrofolate. 5,10-Methylenetetrahydrofolate + Glycine + H2O <=> Tetrahydrofolate + L-Serine (R00945, EC 2.1.2.1). Catalysed by glycine hydroxymethyltransferase: MTP09_02395.
Step 2: 5,10-Methylenetetrahydrofolate <=> 5,10-Methenyltetrahydrofolate. 5,10-Methylenetetrahydrofolate + NADP+ <=> 5,10-Methenyltetrahydrofolate + NADPH (R01220, EC 1.5.1.5). Catalysed by methylenetetrahydrofolate dehydrogenase (NADP+) / methenyltetrahydrofolate cyclohydrolase: MTP09_13600.
Step 3: 5,10-Methenyltetrahydrofolate <=> 10-Formyltetrahydrofolate. 5,10-Methenyltetrahydrofolate + H2O <=> 10-Formyltetrahydrofolate + H+ (R01655, EC 3.5.4.9). Catalysed by methylenetetrahydrofolate dehydrogenase (NADP+) / methenyltetrahydrofolate cyclohydrolase: MTP09_13600.
Step 4: 10-Formyltetrahydrofolate => Tetrahydrofolate. Tetrahydrofolate + Formate + ATP <=> ADP + Orthophosphate + 10-Formyltetrahydrofolate (R00943, EC 6.3.4.3). Catalysed by formate--tetrahydrofolate ligase: MTP09_03845.

[Lipoic acid biosynthesis, plants and bacteria, octanoyl-ACP => dihydrolipoyl-E2/H (module M00881, complete in this genome)]
Step 1: Octanoyl-[acp] => [Lipoyl-carrier protein E2]-N6-octanoyl-L-lysine. Octanoyl-[acp] + Lipoyl-carrier protein E2 <=> [Lipoyl-carrier protein E2]-N6-octanoyl-L-lysine + Acyl-carrier protein (R12427, EC 2.3.1.181). Catalysed by lipoyl(octanoyl) transferase: lipB (MTP09_09010).
Step 2: [Lipoyl-carrier protein E2]-N6-octanoyl-L-lysine => Enzyme N6-(dihydrolipoyl)lysine. [Lipoyl-carrier protein E2]-N6-octanoyl-L-lysine + [Fe-S] cluster scaffold protein carrying a [4Fe-4S]2+ cluster + 2 S-Adenosyl-L-methionine + 2 Reduced [2Fe-2S] ferredoxin + 8 H+ <=> Enzyme N6-(dihydrolipoyl)lysine + [Fe-S] cluster scaffold protein + 2 Hydrogen sulfide + 4 Fe2+ + 2 L-Methionine + 2 5'-Deoxyadenosine + 2 Oxidized [2Fe-2S] ferredoxin (R12423, EC 2.8.1.8). Catalysed by lipoyl synthase: lipA (MTP09_10690).
Step 3: From the substrate of step 1: Octanoyl-[acp] => [Glycine cleavage system H]-N6-octanoyl-L-lysine. Octanoyl-[acp] + Glycine cleavage system H <=> [Glycine cleavage system H]-N6-octanoyl-L-lysine + Acyl-carrier protein (R12428, EC 2.3.1.181). Catalysed by lipoyl(octanoyl) transferase: lipB.
Step 4: [Glycine cleavage system H]-N6-octanoyl-L-lysine => Dihydrolipoylprotein. [Glycine cleavage system H]-N6-octanoyl-L-lysine + [Fe-S] cluster scaffold protein carrying a [4Fe-4S]2+ cluster + 2 S-Adenosyl-L-methionine + 2 Reduced [2Fe-2S] ferredoxin + 8 H+ <=> Dihydrolipoylprotein + [Fe-S] cluster scaffold protein + 2 Hydrogen sulfide + 4 Fe2+ + 2 L-Methionine + 2 5'-Deoxyadenosine + 2 Oxidized [2Fe-2S] ferredoxin (R12424, EC 2.8.1.8). Catalysed by lipoyl synthase: lipA.

[Heme biosynthesis, plants and bacteria, glutamate => heme (module M00121, partly present)]
Step 1: L-Glutamate => L-Glutamyl-tRNA(Glu). tRNA(Glu) + L-Glutamate + ATP <=> L-Glutamyl-tRNA(Glu) + Diphosphate + AMP (R05578, EC 6.1.1.17, 6.1.1.24). Catalysed by glutamyl-tRNA synthetase: gltX (MTP09_11630).
Step 2: L-Glutamyl-tRNA(Glu) => (S)-4-Amino-5-oxopentanoate. L-Glutamyl-tRNA(Glu) + NADPH + H+ <=> (S)-4-Amino-5-oxopentanoate + tRNA(Glu) + NADP+ (R04109, EC 1.2.1.70). Catalysed by glutamyl-tRNA reductase: hemA (MTP09_00870).
Step 3: (S)-4-Amino-5-oxopentanoate => 5-Aminolevulinate. 5-Aminolevulinate <=> (S)-4-Amino-5-oxopentanoate (R02272, EC 5.4.3.8). Catalysed by glutamate-1-semialdehyde 2,1-aminomutase: hemL (MTP09_11955).
Step 4: 5-Aminolevulinate => Porphobilinogen. 2 5-Aminolevulinate <=> Porphobilinogen + 2 H2O (R00036, EC 4.2.1.24). Catalysed by porphobilinogen synthase: hemB (MTP09_03620).
Step 5: Porphobilinogen => Hydroxymethylbilane. 4 Porphobilinogen + H2O <=> Hydroxymethylbilane + 4 Ammonia (R00084, EC 2.5.1.61). Catalysed by hydroxymethylbilane synthase: hemC (MTP09_00875).
Step 6: Hydroxymethylbilane => Uroporphyrinogen III. Hydroxymethylbilane <=> Uroporphyrinogen III + H2O (R03165, EC 4.2.1.75). Catalysed by uroporphyrinogen-III synthase: MTP09_01470.
Step 7: Uroporphyrinogen III => Coproporphyrinogen III. Uroporphyrinogen III <=> Coproporphyrinogen III + 4 CO2 (R03197, EC 4.1.1.37). Catalysed by uroporphyrinogen decarboxylase: hemE (MTP09_00885).
Step 8: Coproporphyrinogen III => Protoporphyrinogen IX. Coproporphyrinogen III + 2 S-Adenosyl-L-methionine <=> Protoporphyrinogen IX + 2 CO2 + 2 L-Methionine + 2 5'-Deoxyadenosine (R06895, EC 1.3.98.3). Catalysed by oxygen-independent coproporphyrinogen III oxidase: hemN (MTP09_04390).
Step 9: Protoporphyrinogen IX => Protoporphyrin. Reaction R03222 or R09489 or R12605.
Step 10: Protoporphyrin => Heme. Protoporphyrin + Fe2+ <=> Heme + 2 H+ (R00310, EC 4.98.1.1). Catalysed by protoporphyrin/coproporphyrin ferrochelatase: hemH (MTP09_02295).

[Riboflavin biosynthesis, plants and bacteria, GTP => riboflavin/FMN/FAD (module M00125, partly present)]
Step 1: GTP => 2,5-Diamino-6-(5-phospho-D-ribosylamino)pyrimidin-4(3H)-one. GTP + 4 H2O <=> Formate + 2,5-Diamino-6-(5-phospho-D-ribosylamino)pyrimidin-4(3H)-one + 2 Orthophosphate (R00425, EC 3.5.4.25). Catalysed by GTP cyclohydrolase II: ribA (MTP09_12920); 3,4-dihydroxy 2-butanone 4-phosphate synthase / GTP cyclohydrolase II: ribB (MTP09_02205).
Step 2: 2,5-Diamino-6-(5-phospho-D-ribosylamino)pyrimidin-4(3H)-one => 5-Amino-6-(5'-phosphoribosylamino)uracil. 2,5-Diamino-6-(5-phospho-D-ribosylamino)pyrimidin-4(3H)-one + H2O <=> 5-Amino-6-(5'-phosphoribosylamino)uracil + Ammonia (R03459, EC 3.5.4.26). Catalysed by diaminohydroxyphosphoribosylaminopyrimidine deaminase / 5-amino-6-(5-phosphoribosylamino)uracil reductase: ribD (MTP09_09590).
Step 3: 5-Amino-6-(5'-phosphoribosylamino)uracil => 5-Amino-6-(5'-phospho-D-ribitylamino)uracil. 5-Amino-6-(5'-phospho-D-ribitylamino)uracil + NADP+ <=> 5-Amino-6-(5'-phosphoribosylamino)uracil + NADPH + H+ (R03458, EC 1.1.1.193). Catalysed by diaminohydroxyphosphoribosylaminopyrimidine deaminase / 5-amino-6-(5-phosphoribosylamino)uracil reductase: ribD.
Step 4: 5-Amino-6-(5'-phospho-D-ribitylamino)uracil => 5-Amino-6-(1-D-ribitylamino)uracil. Reaction R07280.
Step 5: New starting compound: D-Ribulose 5-phosphate => L-3,4-Dihydroxybutan-2-one 4-phosphate. D-Ribulose 5-phosphate <=> L-3,4-Dihydroxybutan-2-one 4-phosphate + Formate (R07281, EC 4.1.99.12). Catalysed by 3,4-dihydroxy 2-butanone 4-phosphate synthase / GTP cyclohydrolase II: ribB.
Step 6: 5-Amino-6-(1-D-ribitylamino)uracil + L-3,4-Dihydroxybutan-2-one 4-phosphate => 6,7-Dimethyl-8-(D-ribityl)lumazine. 5-Amino-6-(1-D-ribitylamino)uracil + L-3,4-Dihydroxybutan-2-one 4-phosphate <=> 6,7-Dimethyl-8-(D-ribityl)lumazine + 2 H2O + Orthophosphate (R04457, EC 2.5.1.78). Catalysed by 6,7-dimethyl-8-ribityllumazine synthase: ribH (MTP09_13940).
Step 7: 6,7-Dimethyl-8-(D-ribityl)lumazine => Riboflavin. 2 6,7-Dimethyl-8-(D-ribityl)lumazine <=> Riboflavin + 5-Amino-6-(1-D-ribitylamino)uracil (R00066, EC 2.5.1.9). Catalysed by riboflavin synthase: MTP09_11700.
Step 8: Riboflavin => FMN. ATP + Riboflavin <=> ADP + FMN (R00549, EC 2.7.1.26). Catalysed by riboflavin kinase / FMN adenylyltransferase: MTP09_08250.
Step 9: FMN => FAD. ATP + FMN <=> Diphosphate + FAD (R00161, EC 2.7.7.2). Catalysed by riboflavin kinase / FMN adenylyltransferase: MTP09_08250.

[Pimeloyl-ACP biosynthesis, BioC-BioH pathway, malonyl-ACP => pimeloyl-ACP (module M00572, partly present)]
Step 1: Malonyl-[acyl-carrier protein] => Malonyl-[acp] methyl ester. Reaction R09543.
Step 2: Malonyl-[acp] methyl ester => 3-Ketoglutaryl-[acp] methyl ester. Malonyl-[acp] methyl ester + Malonyl-[acyl-carrier protein] <=> 3-Ketoglutaryl-[acp] methyl ester + CO2 + Acyl-carrier protein (R10115, EC 2.3.1.179, 2.3.1.41). Catalysed by 3-oxoacyl-[acyl-carrier-protein] synthase I: MTP09_13215; 3-oxoacyl-[acyl-carrier-protein] synthase II: fabF (MTP09_12760), MTP09_13150.
Step 3: 3-Ketoglutaryl-[acp] methyl ester => 3-Hydroxyglutaryl-[acp] methyl ester. 3-Ketoglutaryl-[acp] methyl ester + NADPH + H+ <=> 3-Hydroxyglutaryl-[acp] methyl ester + NADP+ (R10116, EC 1.1.1.100). Catalysed by 3-oxoacyl-[acyl-carrier protein] reductase: fabG (MTP09_00275), fabG (MTP09_13220).
Step 4: 3-Hydroxyglutaryl-[acp] methyl ester => Enoylglutaryl-[acp] methyl ester. 3-Hydroxyglutaryl-[acp] methyl ester <=> Enoylglutaryl-[acp] methyl ester + H2O (R10117, EC 4.2.1.59). Catalysed by 3-hydroxyacyl-[acyl-carrier-protein] dehydratase: MTP09_13180.
Step 5: Enoylglutaryl-[acp] methyl ester => Glutaryl-[acp] methyl ester. Enoylglutaryl-[acp] methyl ester + NADPH + H+ <=> Glutaryl-[acp] methyl ester + NADP+ (R10118, EC 1.3.1.10). Catalysed by enoyl-[acyl-carrier protein] reductase I: MTP09_14275.
Step 6: Glutaryl-[acp] methyl ester => 3-Ketopimeloyl-[acp] methyl ester. Glutaryl-[acp] methyl ester + Malonyl-[acyl-carrier protein] <=> 3-Ketopimeloyl-[acp] methyl ester + CO2 + Acyl-carrier protein (R10119, EC 2.3.1.179, 2.3.1.41). Catalysed by 3-oxoacyl-[acyl-carrier-protein] synthase I: MTP09_13215; 3-oxoacyl-[acyl-carrier-protein] synthase II: fabF, MTP09_13150.
Step 7: 3-Ketopimeloyl-[acp] methyl ester => 3-Hydroxypimeloyl-[acp] methyl ester. 3-Ketopimeloyl-[acp] methyl ester + NADPH + H+ <=> 3-Hydroxypimeloyl-[acp] methyl ester + NADP+ (R10120, EC 1.1.1.100). Catalysed by 3-oxoacyl-[acyl-carrier protein] reductase: fabG.
Step 8: 3-Hydroxypimeloyl-[acp] methyl ester => Enoylpimeloyl-[acp] methyl ester. 3-Hydroxypimeloyl-[acp] methyl ester <=> Enoylpimeloyl-[acp] methyl ester + H2O (R10121, EC 4.2.1.59). Catalysed by 3-hydroxyacyl-[acyl-carrier-protein] dehydratase: MTP09_13180.
Step 9: Enoylpimeloyl-[acp] methyl ester => Pimeloyl-[acyl-carrier protein] methyl ester. Enoylpimeloyl-[acp] methyl ester + NADPH + H+ <=> Pimeloyl-[acyl-carrier protein] methyl ester + NADP+ (R10122, EC 1.3.1.10). Catalysed by enoyl-[acyl-carrier protein] reductase I: MTP09_14275.
Step 10: Pimeloyl-[acyl-carrier protein] methyl ester => Pimeloyl-[acyl-carrier protein]. Reaction R09725.

[Tetrahydrofolate biosynthesis, GTP => THF (module M00126, partly present)]
Step 1: GTP => Formamidopyrimidine nucleoside triphosphate. GTP + H2O <=> Formamidopyrimidine nucleoside triphosphate (R00428, EC 3.5.4.16). Catalysed by GTP cyclohydrolase IA: folE (MTP09_12015).
Step 2: Formamidopyrimidine nucleoside triphosphate => 2,5-Diaminopyrimidine nucleoside triphosphate. Formamidopyrimidine nucleoside triphosphate + H2O <=> 2,5-Diaminopyrimidine nucleoside triphosphate + Formate (R05046, EC 3.5.4.16). Catalysed by GTP cyclohydrolase IA: folE.
Step 3: 2,5-Diaminopyrimidine nucleoside triphosphate <=> 2,5-Diamino-6-(5'-triphosphoryl-3',4'-trihydroxy-2'-oxopentyl)-amino-4-oxopyrimidine (R05048, EC 3.5.4.16). Catalysed by GTP cyclohydrolase IA: folE.
Step 4: 2,5-Diamino-6-(5'-triphosphoryl-3',4'-trihydroxy-2'-oxopentyl)-amino-4-oxopyrimidine => 7,8-Dihydroneopterin 3'-triphosphate. 7,8-Dihydroneopterin 3'-triphosphate + H2O <=> 2,5-Diamino-6-(5'-triphosphoryl-3',4'-trihydroxy-2'-oxopentyl)-amino-4-oxopyrimidine (R04639, EC 3.5.4.16). Catalysed by GTP cyclohydrolase IA: folE.
Step 5: 7,8-Dihydroneopterin 3'-triphosphate => Dihydroneopterin phosphate. Reaction R04638.
Step 6: Dihydroneopterin phosphate => 7,8-Dihydroneopterin. Reaction R04621.
Alternative to steps 5-6: 7,8-Dihydroneopterin 3'-triphosphate => 7,8-Dihydroneopterin. 7,8-Dihydroneopterin 3'-triphosphate + 3 H2O <=> 7,8-Dihydroneopterin + 3 Orthophosphate (R04620, EC 3.1.3.1). Catalysed by alkaline phosphatase: MTP09_02790.
Step 7: 7,8-Dihydroneopterin => 6-(Hydroxymethyl)-7,8-dihydropterin. 7,8-Dihydroneopterin <=> Glycolaldehyde + 6-(Hydroxymethyl)-7,8-dihydropterin (R03504, EC 4.1.2.25). Catalysed by 7,8-dihydroneopterin aldolase/epimerase/oxygenase: folB (MTP09_02335).
Step 8: 6-(Hydroxymethyl)-7,8-dihydropterin => 6-Hydroxymethyl-7,8-dihydropterin diphosphate. Reaction R03503.
Step 9: From the product of step 7: 6-(Hydroxymethyl)-7,8-dihydropterin => Dihydropteroate. 6-(Hydroxymethyl)-7,8-dihydropterin + 4-Aminobenzoate <=> Dihydropteroate + H2O (R03066, EC 2.5.1.15). Catalysed by dihydropteroate synthase: folP (MTP09_06435).
Step 10: From the product of step 8: 6-Hydroxymethyl-7,8-dihydropterin diphosphate => Dihydropteroate. 6-Hydroxymethyl-7,8-dihydropterin diphosphate + 4-Aminobenzoate <=> Diphosphate + Dihydropteroate (R03067, EC 2.5.1.15). Catalysed by dihydropteroate synthase: folP.
Step 11: Dihydropteroate => Dihydrofolate. ATP + Dihydropteroate + L-Glutamate <=> ADP + Orthophosphate + Dihydrofolate (R02237, EC 6.3.2.12, 6.3.2.17). Catalysed by dihydrofolate synthase / folylpolyglutamate synthase: MTP09_00680.
Step 12: Dihydrofolate <=> Tetrahydrofolate. Tetrahydrofolate + NAD+ <=> Dihydrofolate + NADH + H+ (R00936, EC 1.5.1.3). Catalysed by dihydrofolate reductase: MTP09_11830. Alternatively: Tetrahydrofolate + NADP+ <=> Dihydrofolate + NADPH + H+ (R00939, EC 1.5.1.3). Catalysed by dihydrofolate reductase: MTP09_11830.

[Menaquinone biosynthesis, chorismate (+ polyprenyl-PP) => menaquinol (module M00116, partly present)]
Step 1: Chorismate <=> Isochorismate. Reaction R01717.
Step 2: Isochorismate => 2-Succinyl-5-enolpyruvyl-6-hydroxy-3-cyclohexene-1-carboxylate. Isochorismate + 2-Oxoglutarate <=> 2-Succinyl-5-enolpyruvyl-6-hydroxy-3-cyclohexene-1-carboxylate + CO2 (R08165, EC 2.2.1.9). Catalysed by 2-succinyl-5-enolpyruvyl-6-hydroxy-3-cyclohexene-1-carboxylate synthase: menD (MTP09_13635).
Step 3: 2-Succinyl-5-enolpyruvyl-6-hydroxy-3-cyclohexene-1-carboxylate => (1R,6R)-6-Hydroxy-2-succinylcyclohexa-2,4-diene-1-carboxylate. Reaction R08166.
Step 4: (1R,6R)-6-Hydroxy-2-succinylcyclohexa-2,4-diene-1-carboxylate => 2-Succinylbenzoate. 2-Succinylbenzoate + H2O <=> (1R,6R)-6-Hydroxy-2-succinylcyclohexa-2,4-diene-1-carboxylate (R04031, EC 4.2.1.113). Catalysed by o-succinylbenzoate synthase: MTP09_03365.
Step 5: 2-Succinylbenzoate => 2-Succinylbenzoyl-CoA. ATP + 2-Succinylbenzoate + CoA <=> AMP + Diphosphate + 2-Succinylbenzoyl-CoA (R04030, EC 6.2.1.26). Catalysed by o-succinylbenzoate---CoA ligase: MTP09_02120.
Step 6: 2-Succinylbenzoyl-CoA => 1,4-Dihydroxy-2-naphthoyl-CoA. 2-Succinylbenzoyl-CoA <=> 1,4-Dihydroxy-2-naphthoyl-CoA + H2O (R07263, EC 4.1.3.36). Catalysed by naphthoate synthase: MTP09_07770.
Step 7: 1,4-Dihydroxy-2-naphthoyl-CoA => 1,4-Dihydroxy-2-naphthoate. 1,4-Dihydroxy-2-naphthoyl-CoA + H2O <=> 1,4-Dihydroxy-2-naphthoate + CoA (R07262, EC 3.1.2.28). Catalysed by 1,4-dihydroxy-2-naphthoyl-CoA hydrolase: MTP09_10835.
Step 8: 1,4-Dihydroxy-2-naphthoate + all-trans-Polyprenyl diphosphate => Demethylmenaquinol. all-trans-Polyprenyl diphosphate + 1,4-Dihydroxy-2-naphthoate <=> Demethylmenaquinol + Diphosphate + CO2 (R10757, EC 2.5.1.74). Catalysed by 1,4-dihydroxy-2-naphthoate polyprenyltransferase: menA (MTP09_07765).
Step 9: Demethylmenaquinol => Menaquinol. Demethylmenaquinol + S-Adenosyl-L-methionine <=> Menaquinol + S-Adenosyl-L-homocysteine (R09736, EC 2.1.1.163). Catalysed by demethylmenaquinone methyltransferase / 2-methoxy-6-polyprenyl-1,4-benzoquinol methylase: ubiE (MTP09_04005).

[Pantothenate biosynthesis, valine/L-aspartate => pantothenate (module M00119, partly present)]
Step 1: L-Valine <=> 3-Methyl-2-oxobutanoic acid. L-Valine + 2-Oxoglutarate <=> 3-Methyl-2-oxobutanoic acid + L-Glutamate (R01214, EC 2.6.1.42). Catalysed by branched-chain amino acid aminotransferase: MTP09_08155.
Step 2: 3-Methyl-2-oxobutanoic acid => 2-Dehydropantoate. 5,10-Methylenetetrahydrofolate + 3-Methyl-2-oxobutanoic acid + H2O <=> Tetrahydrofolate + 2-Dehydropantoate (R01226, EC 2.1.2.11). Catalysed by 3-methyl-2-oxobutanoate hydroxymethyltransferase: panB (MTP09_13440).
Step 3: 2-Dehydropantoate => (R)-Pantoate. Reaction R02472.
Step 4: New starting compound: L-Aspartate => beta-Alanine. L-Aspartate <=> beta-Alanine + CO2 (R00489, EC 4.1.1.11). Catalysed by aspartate 1-decarboxylase: MTP09_09810.
Step 5: (R)-Pantoate + beta-Alanine => Pantothenate. ATP + (R)-Pantoate + beta-Alanine <=> AMP + Diphosphate + Pantothenate (R02473, EC 6.3.2.1). Catalysed by pantoate--beta-alanine ligase: panC (MTP09_10480).

[Further reactions]
Thiamin monophosphate => Thiamin diphosphate. ATP + Thiamin monophosphate <=> ADP + Thiamin diphosphate (R00617, EC 2.7.4.16). Catalysed by thiamine-monophosphate kinase: thiL (MTP09_13745).
2-Methoxy-6-all-trans-polyprenyl-1,4-benzoquinol => 5-Methoxy-2-methyl-3-(all-trans-polyprenyl)benzene-1,4-diol. S-Adenosyl-L-methionine + 2-Methoxy-6-all-trans-polyprenyl-1,4-benzoquinol <=> S-Adenosyl-L-homocysteine + 5-Methoxy-2-methyl-3-(all-trans-polyprenyl)benzene-1,4-diol (R09737, EC 2.1.1.201). Catalysed by demethylmenaquinone methyltransferase / 2-methoxy-6-polyprenyl-1,4-benzoquinol methylase: ubiE.
Cob(II)yrinate a,c diamide => Adenosyl cobyrinate a,c diamide. 2 ATP + 2 Cob(II)yrinate a,c diamide + [Reduced NADPH---hemoprotein reductase] <=> 2 Triphosphate + 2 Adenosyl cobyrinate a,c diamide + [Oxidized NADPH---hemoprotein reductase] (R12184, EC 2.5.1.17). Catalysed by cob(I)alamin adenosyltransferase: MTP09_12110.
Coproporphyrin III => Fe-coproporphyrin III. Fe-coproporphyrin III + 2 H+ <=> Coproporphyrin III + Fe2+ (R11329, EC 4.99.1.9). Catalysed by protoporphyrin/coproporphyrin ferrochelatase: hemH.
D-Fructose 6-phosphate => D-Mannose 6-phosphate. D-Mannose 6-phosphate <=> D-Fructose 6-phosphate (R00772, EC 5.3.1.8). Catalysed by mannose-6-phosphate isomerase: MTP09_11640.
UDP-glucose => UDP-glucuronate. UDP-glucose + H2O + 2 NAD+ <=> UDP-glucuronate + 2 NADH + 2 H+ (R00286, EC 1.1.1.22). Catalysed by UDPglucose 6-dehydrogenase: MTP09_01680.
2-Oxo-3-hydroxy-4-phosphobutanoate <=> O-Phospho-4-hydroxy-L-threonine. O-Phospho-4-hydroxy-L-threonine + 2-Oxoglutarate <=> 2-Oxo-3-hydroxy-4-phosphobutanoate + L-Glutamate (R05085, EC 2.6.1.52). Catalysed by phosphoserine aminotransferase: serC (MTP09_08620).
3-Amino-2-oxopropyl phosphate => Pyridoxine phosphate. 3-Amino-2-oxopropyl phosphate + 1-Deoxy-D-xylulose 5-phosphate <=> Pyridoxine phosphate + Orthophosphate + 2 H2O (R05838, EC 2.6.99.2). Catalysed by pyridoxine 5-phosphate synthase: MTP09_03430.
Pyridoxine phosphate => Pyridoxal phosphate. Pyridoxine phosphate + Oxygen <=> Hydrogen peroxide + Pyridoxal phosphate (R00278, EC 1.4.3.5). Catalysed by pyridoxamine 5'-phosphate oxidase: pdxH (MTP09_09820).
Thiamin monophosphate => Thiamine. Thiamin monophosphate + H2O <=> Thiamine + Orthophosphate (R02135, EC 3.1.3.1). Catalysed by alkaline phosphatase: MTP09_02790.
Thiamine => Thiamin diphosphate. ATP + Thiamine <=> AMP + Thiamin diphosphate (R00619, EC 2.7.6.2). Catalysed by thiamine pyrophosphokinase: MTP09_12105.
L-Glutamine => Carbamoyl phosphate. 2 ATP + L-Glutamine + HCO3- + H2O <=> 2 ADP + Orthophosphate + L-Glutamate + Carbamoyl phosphate (R00575, EC 6.3.5.5). Catalysed by carbamoyl-phosphate synthase large subunit: carB (MTP09_06945); carbamoyl-phosphate synthase small subunit: carA (MTP09_06935).
Carbamoyl phosphate => N-Carbamoyl-L-aspartate. Carbamoyl phosphate + L-Aspartate <=> Orthophosphate + N-Carbamoyl-L-aspartate (R01397, EC 2.1.3.2). Catalysed by aspartate carbamoyltransferase catalytic subunit: MTP09_06930.
N-Carbamoyl-L-aspartate => (S)-Dihydroorotate. (S)-Dihydroorotate + H2O <=> N-Carbamoyl-L-aspartate (R01993, EC 3.5.2.3). Catalysed by dihydroorotase: MTP09_12875.
(S)-Dihydroorotate => Orotate. (S)-Dihydroorotate + Quinone <=> Orotate + Hydroquinone (R01868, EC 1.3.5.2). Catalysed by dihydroorotate dehydrogenase: MTP09_00895.
Orotate + 5-Phospho-alpha-D-ribose 1-diphosphate => Orotidine 5'-phosphate. Orotidine 5'-phosphate + Diphosphate <=> Orotate + 5-Phospho-alpha-D-ribose 1-diphosphate (R01870, EC 2.4.2.10). Catalysed by uridine monophosphate synthetase: MTP09_03585.
Orotidine 5'-phosphate => UMP. Orotidine 5'-phosphate <=> UMP + CO2 (R00965, EC 4.1.1.23). Catalysed by uridine monophosphate synthetase: MTP09_03585.
3-Aminopropanal => beta-Alanine. 3-Aminopropanal + NAD+ + H2O <=> beta-Alanine + NADH + H+ (R00904, EC 1.2.1.3). Catalysed by aldehyde dehydrogenase (NAD+): MTP09_03655, MTP09_05185.
Chorismate => 4-Amino-4-deoxychorismate. Chorismate + L-Glutamine <=> 4-Amino-4-deoxychorismate + L-Glutamate (R01716, EC 2.6.1.85). Catalysed by para-aminobenzoate synthetase component I: MTP09_13675.
4-Amino-4-deoxychorismate => 4-Aminobenzoate. 4-Amino-4-deoxychorismate <=> 4-Aminobenzoate + Pyruvate (R05553, EC 4.1.3.38). Catalysed by 4-amino-4-deoxychorismate lyase: MTP09_13680.
GTP => 7,8-Dihydroneopterin 3'-triphosphate. GTP + H2O <=> 7,8-Dihydroneopterin 3'-triphosphate + Formate (R00424, EC 3.5.4.16). Catalysed by GTP cyclohydrolase IA: folE.
7,8-Dihydroneopterin 3'-triphosphate => 6-Pyruvoyltetrahydropterin. 7,8-Dihydroneopterin 3'-triphosphate <=> 6-Pyruvoyltetrahydropterin + Triphosphate (R04286, EC 4.2.3.12). Catalysed by 6-pyruvoyltetrahydropterin/6-carboxytetrahydropterin synthase: MTP09_03960.
NAD+ => NADP+. ATP + NAD+ <=> ADP + NADP+ (R00104, EC 2.7.1.23). Catalysed by NAD+ kinase: MTP09_00495.
Dihydrofolate <=> Folate. Dihydrofolate + NAD+ <=> Folate + NADH + H+ (R02235, EC 1.5.1.3). Catalysed by dihydrofolate reductase: MTP09_11830.
Folate => Tetrahydrofolate. Tetrahydrofolate + 2 NAD+ <=> Folate + 2 NADH + 2 H+ (R00937, EC 1.5.1.3). Catalysed by dihydrofolate reductase: MTP09_11830.
Tetrahydrofolate <=> THF-L-glutamate. ATP + Tetrahydrofolate + L-Glutamate <=> ADP + Orthophosphate + THF-L-glutamate (R00942, EC 6.3.2.17). Catalysed by dihydrofolate synthase / folylpolyglutamate synthase: MTP09_00680.
Folate => Tetrahydrofolate. Tetrahydrofolate + 2 NADP+ <=> Folate + 2 NADPH + 2 H+ (R00940, EC 1.5.1.3). Catalysed by dihydrofolate reductase: MTP09_11830.
Dihydrofolate <=> Folate. Dihydrofolate + NADP+ <=> Folate + NADPH + H+ (R02236, EC 1.5.1.3). Catalysed by dihydrofolate reductase: MTP09_11830.
UDP-glucuronate <=> UDP-D-galacturonate (R01385, EC 5.1.3.6). Catalysed by UDP-glucuronate 4-epimerase: MTP09_14030.
Enzyme N6-(dihydrolipoyl)lysine <=> Enzyme N6-(lipoyl)lysine. Enzyme N6-(dihydrolipoyl)lysine + NAD+ <=> Enzyme N6-(lipoyl)lysine + NADH + H+ (R07618, EC 1.8.1.4). Catalysed by dihydrolipoyl dehydrogenase: lpdA (MTP09_05080), lpdA (MTP09_08655).
L-Methionine => S-Adenosyl-L-methionine. Orthophosphate + Diphosphate + S-Adenosyl-L-methionine <=> ATP + L-Methionine + H2O (R00177, EC 2.5.1.6). Catalysed by S-adenosylmethionine synthetase: metK (MTP09_12960).
Nicotinamide => Nicotinate. Nicotinamide + H2O <=> Nicotinate + Ammonia (R01268, EC 3.5.1.19). Catalysed by nicotinamidase/pyrazinamidase: pncA (MTP09_07615).
Nicotinate => Nicotinate D-ribonucleotide. Nicotinate D-ribonucleotide + Diphosphate + ADP + Orthophosphate <=> Nicotinate + 5-Phospho-alpha-D-ribose 1-diphosphate + ATP + H2O + H+ (R01724, EC 6.3.4.21). Catalysed by nicotinate phosphoribosyltransferase: pncB (MTP09_12550).
Cob(I)alamin => Cobamide coenzyme. ATP + Cob(I)alamin <=> Triphosphate + Cobamide coenzyme (R01492, EC 2.5.1.17). Catalysed by cob(I)alamin adenosyltransferase: MTP09_12110.
Retinol <=> Retinal. Retinol + NAD+ <=> Retinal + NADH + H+ (R02124, EC 1.1.1.105). Catalysed by all-trans-retinol dehydrogenase (NAD+): MTP09_05190.
3-(4-Hydroxyphenyl)pyruvate => Homogentisate. 3-(4-Hydroxyphenyl)pyruvate + Oxygen <=> Homogentisate + CO2 (R02521, EC 1.13.11.27). Catalysed by 4-hydroxyphenylpyruvate dioxygenase: hppD (MTP09_10160).
L-Cysteine => [Enzyme]-S-sulfanylcysteine. [Enzyme]-cysteine + L-Cysteine <=> [Enzyme]-S-sulfanylcysteine + L-Alanine (R07460, EC 2.8.1.7). Catalysed by cysteine desulfurase: MTP09_04665.
Octanoic acid => [Lipoyl-carrier protein E2]-N6-octanoyl-L-lysine. ATP + Octanoic acid + Lipoyl-carrier protein E2 <=> [Lipoyl-carrier protein E2]-N6-octanoyl-L-lysine + AMP + Diphosphate (R12429, EC 6.3.1.20). Catalysed by lipoate---protein ligase: MTP09_02530.
7,8-Dihydrobiopterin => Tetrahydrobiopterin. Tetrahydrobiopterin + NADP+ <=> 7,8-Dihydrobiopterin + NADPH + H+ (R11765, EC 1.5.1.3). Catalysed by dihydrofolate reductase: MTP09_11830.
THF-polyglutamate <=> THF-polyglutamate. ATP + THF-polyglutamate(n) + L-Glutamate <=> ADP + Orthophosphate + THF-polyglutamate(n+1) (R04241, EC 6.3.2.17). Catalysed by dihydrofolate synthase / folylpolyglutamate synthase: MTP09_00680.

[Modules complete in this genome]
Adenine ribonucleotide biosynthesis, IMP => ADP,ATP (M00049)
Pyrimidine ribonucleotide biosynthesis, UMP => UDP/UTP,CDP/CTP (M00052)
C1-unit interconversion, prokaryotes (M00140)
NAD biosynthesis, aspartate => quinolinate => NAD (M00115)
Coenzyme A biosynthesis, pantothenate => CoA (M00120)
Lipoic acid biosynthesis, plants and bacteria, octanoyl-ACP => dihydrolipoyl-E2/H (M00881)
